One subsystem of Lactobacillus_ruminis (ChildrenGutMicrobialGEMs), a genome-scale metabolic model of Ligilactobacillus ruminis: 5 reactions.

- Acetyl-CoA + Formate <=> CoA + Pyruvate in the cytosol. Acetyl-CoA:formate C-acetyltransferase (EC 2.3.1.54), no gene assigned.
- 2 Cytochrome c3+ + D-Lactate <=> 2 H+ + Pyruvate + 2 Cytochrome c2+ in the cytosol. Lactate ferricytochrome c 2 oxidoreductase (EC 1.1.2.4), no gene assigned.
- L-Lactate + 2 Cytochrome c3+ <=> 2 H+ + Pyruvate + 2 Cytochrome c2+ in the cytosol. (S)-Lactate:ferricytochrome-c 2-oxidoreductase (EC 1.1.2.3), no gene assigned.
- NAD + D-Lactate <=> H+ + NADH + Pyruvate in the cytosol. Lactate NAD oxidoreductase (EC 1.1.1.28), no gene assigned.
- Acetylphosphate + H2O => 2 H+ + Acetate + Phosphate in the cytosol. Acetyl phosphate phosphohydrolase (EC 3.6.1.7), no gene assigned.

Subsystem: Pyruvate metabolism